Alternate Carbon and Nitrogen source, Nucleotide Metabolism in an organism or community that the file does not name
Subsystem of SRR9220455.asm1 (Gibbons-Lab/2021_microbiome_course_data), a genome-scale metabolic model of an organism or community that the file does not name. It holds 5 reactions and 2 genes.
The model file names no subsystems; reactions are grouped by the subsystem or pathway that their identifiers have in BiGG, VMH, KEGG or MetaCyc, so a group may be only a fragment of its pathway.

1. Beta ureidopropionase (BUP)
   3-Ureidoisobutyrate + H2O + 2 H+ → L-3-Amino-isobutanoate + CO2 + Ammonium  (cytosol)

2. Urate oxidase (URO_c), EC 1.7.3.3
   H2O + O2 + Urate → 5-Hydroxyisourate + Hydrogen peroxide + H+  (cytosol)
   Genes: k141_7_3

3. Hydroxyisourate hydrolase (HIUH_c), EC 3.5.2.17
   5-Hydroxyisourate + H2O ⇌ 5-Hydroxy-2-oxo-4-ureido-2,5-dihydro-1H-imidazole-5-carboxylate  (cytosol)
   Genes: k141_28_9

4. 2 oxo 4 hydroxy 4 carboxy 5 ureidoimidazoline decarboxylase  alltn R producing (OHCUDC2)
   5-Hydroxy-2-oxo-4-ureido-2,5-dihydro-1H-imidazole-5-carboxylate + H+ → Allantoin + CO2  (cytosol)
   Genes: none (spontaneous)

5. Allantoin racemase (ALLTNRA)
   Allantoin (alltn__R_c) ⇌ Allantoin (alltn_c)  (cytosol)

Genes: k141_28_9, k141_7_3